EMBL GEMs Clostridium ihumii AP5: Murein Biosynthesis
Organism: Clostridium ihumii AP5
3 reactions and 3 genes.
The model file names no subsystems; reactions are grouped by the subsystem or pathway that their identifiers have in BiGG, VMH, KEGG or MetaCyc, so a group may be only a fragment of its pathway.

- H2O + Two linked disacharide pentapeptide and tripeptide murein units (uncrosslinked, middle of chain) -> D-Alanine + Two linked disacharide tetrapeptide and tripeptide murein units (uncrosslinked, middle of chain) in the periplasm. Murein D,D-carboxypeptidase (murein5p3p) (periplasm) (EC 3.4.16.4), encoded by WP_040329306.1.
- 2 Undecaprenyl-diphospho-N-acetylmuramoyl-(N-acetylglucosamine)-L-ala-D-glu-meso-2,6-diaminopimeloyl-D-ala-D-ala [cytosol] -> 2 H+ [cytosol] + 2 Undecaprenyl diphosphate [cytosol] + Two linked disacharide pentapeptide murein units (uncrosslinked, middle of chain) [periplasm]. Murein polymerizing transglycosylase, encoded by WP_040329411.1.
- Two linked disacharide pentapeptide murein units (uncrosslinked, middle of chain) -> D-Alanyl-D-alanine + Two disacharide linked murein units, pentapeptide corsslinked tripeptide (A2pm->A2pm) (middle of chain) in the periplasm. Murein crosslinking transpeptidase 1B:(A2pm->A2pm) (periplasm), encoded by WP_040330583.1.